KBase model GCF_000484505.1: Thiamine metabolism
Organism: Clostridium autoethanogenum DSM 10061
7 reactions and 7 genes.
The model file names no subsystems; reactions are grouped by the subsystem or pathway that their identifiers have in BiGG, VMH, KEGG or MetaCyc, so a group may be only a fragment of its pathway.

reaction | equation | compartment | EC | gene rule | PMID
ATP:4-amino-5-hydroxymethyl-2-methylpyrimidine 5-phosphotransferase | ATP + Toxopyrimidine ⇌ ADP + H+ + 4-Amino-5-phosphomethyl-2-methylpyrimidine | cytosol | 2.7.1.49 | CAETHG_RS05765 | -
ATP:4-amino-2-methyl-5-phosphomethylpyrimidine phosphotransferase | ATP + H+ + 4-Amino-5-phosphomethyl-2-methylpyrimidine ⇌ ADP + 4-Amino-2-methyl-5-diphosphomethylpyrimidine | cytosol | 2.7.4.7 | CAETHG_RS05765 | -
2-methyl-4-amino-5-hydroxymethylpyrimidine-diphosphate:4-methyl-5-(2-phosphoethyl)-thiazole 2-methyl-4-aminopyridine-5-methenyltransferase | 4-Methyl-5--2-phosphoethyl-thiazole + 4-Amino-2-methyl-5-diphosphomethylpyrimidine ⇌ PPi + Thiamine phosphate | cytosol | 2.5.1.3 | CAETHG_RS16835 and CAETHG_RS05775 | -
ATP:thiamin-phosphate phosphotransferase | ATP + H+ + Thiamine phosphate → ADP + TPP | cytosol | 2.7.4.16 | - | -
ATP:thiamine diphosphotransferase | ATP + Thiamin ⇌ AMP + TPP + H+ | cytosol | 2.7.6.2 | CAETHG_RS16440 | -
1-Deoxy-D-xylulose-5-phosphate pyruvate-lyase (carboxylating) | Pyruvate + H+ + Glyceraldehyde3-phosphate → CO2 + 1-deoxy-D-xylulose5-phosphate | cytosol | 2.2.1.7 | CAETHG_RS15740 | -
ATP:4-methyl-5-(2-hydroxyethyl)-thiazole 2-phosphotransferase | ATP + 4-Methyl-5--2-hydroxyethyl-thiazole ⇌ ADP + H+ + 4-Methyl-5--2-phosphoethyl-thiazole | cytosol | 2.7.1.50 | CAETHG_RS05770 and CAETHG_RS06810 | -

Genes: CAETHG_RS16835, CAETHG_RS05775, CAETHG_RS05765, CAETHG_RS16440, CAETHG_RS15740, CAETHG_RS05770, CAETHG_RS06810